AGORA2 Staphylococcus aureus M0565: Galactose metabolism
Organism: Staphylococcus aureus M0565
9 reactions and 6 genes.

- H2O + Lactose 6-phosphate ⇌ 6-Phospho-D-galactose + D-glucose in the cytosol. 6-phospho-beta-galactosidase (EC 3.2.1.85), no gene assigned.
- H2O + Lactose 6-phosphate ⇌ 6-Phospho-D-galactose + beta D-glucose in the cytosol. 6-phospho-beta-galactosidase (EC 3.2.1.85), encoded by U1W_RS14710. MetaNetX MNXR59466.
- 6-Phospho-D-galactose ⇌ D-Tagatose 6-phosphate in the cytosol. galactose-6-phosphate isomerase (EC 5.3.1.26), no gene assigned. MetaNetX MNXR55526.
- Galactitol 1-phosphate + NAD+ ⇌ H+ + NADH + D-Tagatose 6-phosphate in the cytosol. Galactitol-1-phosphate dehydrogenase (EC 1.1.1.251), encoded by U1W_RS05065. MetaNetX MNXR2713.
- ATP + D-Galactose → ADP + D-galactopyranose 1-phosphate + H+ in the cytosol. Galactokinase (EC 2.7.1.6), no gene assigned. MetaNetX MNXR32659.
- D-galactopyranose 1-phosphate + UDPglucose ⇌ D-Glucose 1-phosphate + UDP-D-galactose(2-) in the cytosol. UDPglucose-Hexose-1-Phosphate Uridylyltransferase (EC 2.7.7.12), no gene assigned. KEGG R00955; MetaNetX MNXR105090.
- D-Glucose 1-phosphate + H+ + UTP ⇌ Diphosphate + UDPglucose in the cytosol. UTP-Glucose-1-Phosphate Uridylyltransferase (EC 2.7.7.9), encoded by U1W_RS16205. MetaNetX MNXR69105.
- UDPglucose ⇌ UDP-D-galactose(2-) in the cytosol. UDPglucose 4-Epimerase (EC 5.1.3.2), encoded by U1W_RS04465 or U1W_RS04640. KEGG R00291; MetaNetX MNXR105057.
- D-Tagatose 1,6-biphosphate ⇌ Dihydroxyacetone phosphate + Glyceraldehyde 3-phosphate in the cytosol. Tagatose-bisphosphate aldolase (EC 4.1.2.40), encoded by U1W_RS14725. MetaNetX MNXR51075.